A KEGG organism pathway
Organism: Providencia stuartii 2017-45-35 (Prokaryotes > Bacteria > Enterobacteria > Providencia)
Derived from the reference map by orthology, which does not show that the pathway is active here.

[Reaction sequence 1 (genes listed for only part of it)]
Step 1: Sulfur-carrier protein => Adenylyl-[sulfur-carrier protein]. Sulfur-carrier protein + ATP <=> Adenylyl-[sulfur-carrier protein] + Diphosphate (R07459, EC 2.7.7.73). Catalysed by sulfur carrier protein ThiS adenylyltransferase: OI982_14565.
Step 2: Adenylyl-[sulfur-carrier protein] => Thiocarboxy-[sulfur-carrier protein]. [Enzyme]-S-sulfanylcysteine + Adenylyl-[sulfur-carrier protein] + Reduced acceptor <=> AMP + Thiocarboxy-[sulfur-carrier protein] + [Enzyme]-cysteine + Acceptor (R07461, EC 2.8.1.4). Catalysed by tRNA uracil 4-sulfurtransferase: thiI (OI982_16640).
Step 3: New starting compound: L-Tyrosine => Iminoglycine. L-Tyrosine + S-Adenosyl-L-methionine + Reduced acceptor <=> Iminoglycine + 4-Cresol + 5'-Deoxyadenosine + L-Methionine + Acceptor (R10246, EC 4.1.99.19). Catalysed by 2-iminoacetate synthase: thiH (OI982_14550).
Step 4: 1-Deoxy-D-xylulose 5-phosphate + Iminoglycine + Thiocarboxy-[sulfur-carrier protein] => 2-[(2R,5Z)-2-Carboxy-4-methylthiazol-5(2H)-ylidene]ethyl phosphate. 1-Deoxy-D-xylulose 5-phosphate + Iminoglycine + Thiocarboxy-[sulfur-carrier protein] <=> 2-[(2R,5Z)-2-Carboxy-4-methylthiazol-5(2H)-ylidene]ethyl phosphate + Sulfur-carrier protein + 2 H2O (R10247, EC 2.8.1.10). Catalysed by thiazole synthase: OI982_14555.
Step 5: 2-[(2R,5Z)-2-Carboxy-4-methylthiazol-5(2H)-ylidene]ethyl phosphate => 2-(2-Carboxy-4-methylthiazol-5-yl)ethyl phosphate. Reaction R09977. No gene is listed for this step.
Step 6: New starting compound: Aminoimidazole ribotide => 4-Amino-2-methyl-5-(phosphooxymethyl)pyrimidine. Aminoimidazole ribotide + S-Adenosyl-L-methionine <=> 4-Amino-2-methyl-5-(phosphooxymethyl)pyrimidine + 5'-Deoxyadenosine + L-Methionine + Formate + CO (R03472, EC 4.1.99.17). Catalysed by phosphomethylpyrimidine synthase: thiC (OI982_14575).
Step 7: 4-Amino-2-methyl-5-(phosphooxymethyl)pyrimidine => 4-Amino-5-hydroxymethyl-2-methylpyrimidine diphosphate. ATP + 4-Amino-2-methyl-5-(phosphooxymethyl)pyrimidine <=> ADP + 4-Amino-5-hydroxymethyl-2-methylpyrimidine diphosphate (R04509, EC 2.7.4.7). Catalysed by hydroxymethylpyrimidine/phosphomethylpyrimidine kinase: thiD (OI982_00965).
Step 8: 4-Amino-5-hydroxymethyl-2-methylpyrimidine diphosphate + 2-(2-Carboxy-4-methylthiazol-5-yl)ethyl phosphate => Thiamin monophosphate. 4-Amino-5-hydroxymethyl-2-methylpyrimidine diphosphate + 2-(2-Carboxy-4-methylthiazol-5-yl)ethyl phosphate <=> Thiamin monophosphate + Diphosphate + CO2 (R10712, EC 2.5.1.3). Catalysed by thiamine-phosphate pyrophosphorylase: thiE (OI982_14570).
Step 9: Thiamin monophosphate => Thiamin diphosphate. ATP + Thiamin monophosphate <=> ADP + Thiamin diphosphate (R00617, EC 2.7.4.16). Catalysed by thiamine-monophosphate kinase: thiL (OI982_16620).

[Reaction sequence 2]
Step 1: 5-(2-Hydroxyethyl)-4-methylthiazole => 4-Methyl-5-(2-phosphooxyethyl)thiazole. ATP + 5-(2-Hydroxyethyl)-4-methylthiazole <=> ADP + 4-Methyl-5-(2-phosphooxyethyl)thiazole (R04448, EC 2.7.1.50). Catalysed by hydroxyethylthiazole kinase: thiM (OI982_12540).
Step 2: New starting compound: 4-Amino-5-hydroxymethyl-2-methylpyrimidine => 4-Amino-2-methyl-5-(phosphooxymethyl)pyrimidine. ATP + 4-Amino-5-hydroxymethyl-2-methylpyrimidine <=> ADP + 4-Amino-2-methyl-5-(phosphooxymethyl)pyrimidine (R03471, EC 2.7.1.49). Catalysed by hydroxymethylpyrimidine/phosphomethylpyrimidine kinase: thiD.
Step 3: 4-Amino-2-methyl-5-(phosphooxymethyl)pyrimidine => 4-Amino-5-hydroxymethyl-2-methylpyrimidine diphosphate. Reaction R04509 (thiD), as in step 7 of reaction sequence 1.
Step 4: 4-Amino-5-hydroxymethyl-2-methylpyrimidine diphosphate + 4-Methyl-5-(2-phosphooxyethyl)thiazole => Thiamin monophosphate. 4-Amino-5-hydroxymethyl-2-methylpyrimidine diphosphate + 4-Methyl-5-(2-phosphooxyethyl)thiazole <=> Diphosphate + Thiamin monophosphate (R03223, EC 2.5.1.3). Catalysed by thiamine-phosphate pyrophosphorylase: thiE.

[Further reactions]
  Thiamin monophosphate => Thiamine. Thiamin monophosphate + H2O <=> Thiamine + Orthophosphate (R02135, EC 3.1.3.1, 3.1.3.100). Catalysed by alkaline phosphatase: phoA (OI982_15625); ribosome biogenesis GTPase / thiamine phosphate phosphatase: rsgA (OI982_11290).
  Thiamin diphosphate => Thiamin monophosphate. Thiamin diphosphate + H2O <=> Thiamin monophosphate + Orthophosphate (R00615, EC 3.6.1.-). Catalysed by ribosome biogenesis GTPase / thiamine phosphate phosphatase: rsgA.
  Thiamin diphosphate => Thiamin triphosphate. Thiamin diphosphate + ADP <=> Thiamin triphosphate + AMP (R11319, EC 2.7.4.3). Catalysed by adenylate kinase: adk (OI982_18850), OI982_02760.
  Thiamine => Thiamin monophosphate. ATP + Thiamine <=> ADP + Thiamin monophosphate (R02134, EC 2.7.1.89). Catalysed by thiamine kinase: OI982_00380.
  D-Glyceraldehyde 3-phosphate + Pyruvate => 1-Deoxy-D-xylulose 5-phosphate. Pyruvate + D-Glyceraldehyde 3-phosphate <=> 1-Deoxy-D-xylulose 5-phosphate + CO2 (R05636, EC 2.2.1.7). Catalysed by 1-deoxy-D-xylulose-5-phosphate synthase: dxs (OI982_16625).
  [Enzyme]-cysteine + L-Cysteine => [Enzyme]-S-sulfanylcysteine. [Enzyme]-cysteine + L-Cysteine <=> [Enzyme]-S-sulfanylcysteine + L-Alanine (R07460, EC 2.8.1.7). Catalysed by cysteine desulfurase: OI982_20300.

This pathway is Thiamine metabolism - Providencia stuartii 2017-45-35.
KEGG pathway ptha00730
Class: Metabolism > Metabolism of cofactors and vitamins

[Modules complete in this genome]
  Thiamine biosynthesis, prokaryotes, AIR (+ DXP/tyrosine) => TMP/TPP (M00127)
  Thiamine salvage pathway, HMP/HET => TMP (M00899)
